One subsystem of SRR9274948.asm1 (Gibbons-Lab/2021_microbiome_course_data), a genome-scale metabolic model of an organism or community that the file does not name: 10 reactions and 16 genes.
The model file names no subsystems; reactions are grouped by the subsystem or pathway that their identifiers have in BiGG, VMH, KEGG or MetaCyc, so a group may be only a fragment of its pathway.

- (S)-2-Hydroxyglutarate + NAD+ ⇌ 2-Oxoglutarate + H+ + NADH in the cytosol. (S)-alpha-hydroxyglutarate dehydrogenase (EC 1.1.1.272, 1.1.1.399), encoded by k141_52_24.
- ATP + (R)-Glycerate → D-Glycerate 2-phosphate + ADP + H+ in the cytosol. Glycerate kinase (EC 2.7.1.165, 2.7.1.31), encoded by k141_42_95.
- L-Aspartate 4-semialdehyde + H+ + NADH → L-Homoserine + NAD+ in the cytosol. Homoserine dehydrogenase  NADH   irreversible (EC 1.1.1.3), encoded by k141_9_28.
- 3-Phospho-D-glycerate + NAD+ → 3-Phosphohydroxypyruvate + H+ + NADH in the cytosol. Phosphoglycerate dehydrogenase (EC 1.1.1.95), encoded by k141_33_68 or k141_47_44 or k141_52_24 or (k141_47_44 and k141_52_24).
- 3-Phosphohydroxypyruvate + L-Glutamate → 2-Oxoglutarate + O-Phospho-L-serine in the cytosol. Phosphoserine transaminase (EC 2.6.1.52), encoded by k141_47_136.
- H2O + O-Phospho-L-serine → Phosphate + L-Serine in the cytosol. Phosphoserine phosphatase (L-serine) (EC 3.1.3.3), encoded by k141_33_10 or k141_65_5 or (k141_33_10 and k141_54_16).
- L-Serine + 5,6,7,8-Tetrahydrofolate ⇌ Glycine + H2O + 5,10-Methylenetetrahydrofolate in the cytosol. Glycine hydroxymethyltransferase, reversible (EC 2.1.2.1), encoded by k141_37_75.
- L-Serine → Ammonium + Pyruvate in the cytosol. L-serine deaminase (EC 4.3.1.15, 4.3.1.17, 4.3.1.19), encoded by k141_2_2 or k141_37_60.
- D-Serine → Ammonium + Pyruvate in the cytosol. D-serine deaminase (EC 4.3.1.18), encoded by k141_37_60.
- NAD+ + L-Threonine → L-2-Amino-3-oxobutanoate + H+ + NADH in the cytosol. L-threonine dehydrogenase (EC 1.1.1.103), encoded by k141_47_151 or k141_47_51 or k141_47_55 or k141_63_57.

Subsystem: Glycine and Serine Metabolism